AGORA2 Cronobacter sakazakii 2151: Selenoamino acid metabolism
Organism: Cronobacter sakazakii 2151
5 reactions and 8 genes.

1. Cystathionine Gamma-Lyase (HMR_7137), EC 4.4.1.1
   Water + selenomethionine <=> 2-Oxobutanoate + Methaneselenol + Ammonium  (cytosol)
   Genes: 1159489.3.1527.peg
   KEGG R04770

2. Se-Adenosylselenohomocysteine Hydrolase (SEAHCYSHYD), EC 3.3.1.1
   Water + Se-Adenosylselenohomocysteine => Adenosine + Selenohomocysteine  (cytosol)
   Genes: WP_004386858.1 or UOI_RS0106865 or WP_004387540.1
   MetaNetX MNXR4794

3. Selanocystathionine Beta-Synthase (SELCYSTS), EC 4.2.1.22
   Selenohomocysteine + L-serine => Water + Selenocystathionine  (cytosol)
   Genes: UOI_RS0107625
   MetaNetX MNXR4803

4. Selenophosphate Synthase (SELNPS), EC 2.7.9.3
   ATP + Water + Selenide => AMP + hydrogenphosphate + Selenophosphate  (cytosol)
   Genes: UOI_RS0110495 or glpE
   MetaNetX MNXR84186

5. selenocysteine synthase (SELCYSS), EC 2.9.1.1
   Selenophosphate + L-Seryl-tRNA(Sec) => proton + hydrogenphosphate + L-Selenocysteinyl-tRNA(Sec)  (cytosol)
   Genes: WP_004388087.1

Genes: 1159489.3.1527.peg, WP_004386858.1, UOI_RS0106865, WP_004387540.1, WP_004388087.1, UOI_RS0107625, UOI_RS0110495, glpE